Pathway: Arginine and proline metabolism - Saccharolobus islandicus L.D.8.5
KEGG pathway sii00330
Organism: Saccharolobus islandicus L.D.8.5 (Prokaryotes > Archaea > Thermoproteota > Saccharolobus)
The steps and any description are KEGG's general ones. This genome's genes are matched to them by orthology.
Only part of this genome's gene assignments is listed here.
Class: Metabolism > Amino acid metabolism

## Polyamine biosynthesis, arginine => agmatine => putrescine => spermidine (module M00133, partly present)
1) L-Arginine => Agmatine. Reaction R00566.
2) Agmatine => Putrescine. Agmatine + H2O <=> Putrescine + Urea (R01157, EC 3.5.3.11). Catalysed by agmatinase: LD85_0709.
3) New starting compound: S-Adenosyl-L-methionine => S-Adenosylmethioninamine. S-Adenosyl-L-methionine + H+ <=> S-Adenosylmethioninamine + CO2 (R00178, EC 4.1.1.50). Catalysed by S-adenosylmethionine decarboxylase: LD85_1753, LD85_1796.
4) S-Adenosylmethioninamine + Putrescine => Spermidine. S-Adenosylmethioninamine + Putrescine <=> 5'-Methylthioadenosine + Spermidine (R01920, EC 2.5.1.16). Catalysed by spermidine synthase: LD85_1590.

## Further reactions
  L-Glutamate 5-semialdehyde => L-Glutamate. L-Glutamate 5-semialdehyde + NADP+ + H2O <=> L-Glutamate + NADPH + H+ (R13148, EC 1.2.1.88). Catalysed by 1-pyrroline-5-carboxylate dehydrogenase: LD85_0429.
  4-Guanidinobutanamide => 4-Guanidinobutanoate. 4-Guanidinobutanamide + H2O <=> 4-Guanidinobutanoate + Ammonia (R03180, EC 3.5.1.4). Catalysed by amidase: LD85_0360.
  4-Guanidinobutanoate <=> 4-Aminobutanoate. 4-Guanidinobutanoate + H2O <=> 4-Aminobutanoate + Urea (R01990, EC 3.5.3.7). Catalysed by guanidinobutyrase: LD85_2903.
  Creatinine <=> Creatine. Creatinine + H2O <=> Creatine (R01884, EC 3.5.2.10). Catalysed by creatinine amidohydrolase: LD85_2775.
  Creatinine => N-Methylhydantoin. Creatinine + H2O <=> N-Methylhydantoin + Ammonia (R02922, EC 3.5.4.21). Catalysed by cytosine/creatinine deaminase: LD85_2862.
  N-Methylhydantoin <=> N-Carbamoylsarcosine. ATP + N-Methylhydantoin + 2 H2O <=> ADP + Orthophosphate + N-Carbamoylsarcosine (R03187, EC 3.5.2.14). Catalysed by N-methylhydantoinase A: LD85_2722; N-methylhydantoinase B: LD85_2723.
  L-Glutamate 5-semialdehyde => L-Glutamate. L-Glutamate 5-semialdehyde + NAD+ + H2O <=> L-Glutamate + NADH + H+ (R00245, EC 1.2.1.88). Catalysed by 1-pyrroline-5-carboxylate dehydrogenase: LD85_0429.
  (S)-1-Pyrroline-5-carboxylate => L-Glutamate. (S)-1-Pyrroline-5-carboxylate + NAD+ + 2 H2O <=> L-Glutamate + NADH + H+ (R00707, EC 1.2.1.88). Catalysed by 1-pyrroline-5-carboxylate dehydrogenase: LD85_0429.
  L-4-Hydroxyglutamate semialdehyde => L-erythro-4-Hydroxyglutamate. L-erythro-4-Hydroxyglutamate + NADH + H+ <=> L-4-Hydroxyglutamate semialdehyde + NAD+ + H2O (R05051, EC 1.2.1.88). Catalysed by 1-pyrroline-5-carboxylate dehydrogenase: LD85_0429.
  L-erythro-4-Hydroxyglutamate => (4R)-4-Hydroxy-2-oxoglutarate. L-erythro-4-Hydroxyglutamate + 2-Oxoglutarate <=> (4R)-4-Hydroxy-2-oxoglutarate + L-Glutamate (R05052, EC 2.6.1.1). Catalysed by aspartate aminotransferase: LD85_1437.
  L-1-Pyrroline-3-hydroxy-5-carboxylate => L-erythro-4-Hydroxyglutamate. L-1-Pyrroline-3-hydroxy-5-carboxylate + NAD+ + 2 H2O <=> L-erythro-4-Hydroxyglutamate + NADH + H+ (R04444, EC 1.2.1.88). Catalysed by 1-pyrroline-5-carboxylate dehydrogenase: LD85_0429.
  L-1-Pyrroline-3-hydroxy-5-carboxylate => L-erythro-4-Hydroxyglutamate. L-1-Pyrroline-3-hydroxy-5-carboxylate + NADP+ + 2 H2O <=> L-erythro-4-Hydroxyglutamate + NADPH + H+ (R04445, EC 1.2.1.88). Catalysed by 1-pyrroline-5-carboxylate dehydrogenase: LD85_0429.
  Peptide => L-Proline. Peptide + H2O <=> L-Proline + Peptide (R00135, EC 3.4.11.5). Catalysed by proline iminopeptidase: LD85_2521.
